Hexuronide and Hexuronate Degradation (SMP0430526)

Organism: Pseudobutyrivibrio ruminis AD2017
Category: Metabolite Pathway / Metabolic
Propagated by homology from SMP0000854

Summary
Beta-D-glucuronosides, D-glucuronate and D-fructuronate can be used as a source of carbon for E.coli. They are imported into E.coli's periplasmic space by membrane-associated protein (UidC/gusC), and are further imported into cytoplasm by hydrogen symporter. Beta-glucuronides undergoes hydrolysis by beta-D-glucuronidase to form D-glucuronate. D-glucuronate is isomerized by D-glucuronate isomerase to form D-fructuronate. D-fructuronate is further reduced to D-mannonate by D-mannonate oxidoreductase. D-mannonate dehydratase dehydrated to yield 2-dehydro-3-deoxy-D-gluconate. At this point, a common enzyme, 2-keto-3-deoxygluconokinase, phosphorylates 2-dehydro-3-deoxy-D-gluconate to yield 2-dehydro-3-deoxy-D-gluconate-6-phosphate. This product is then process by KHG/KDPG aldolase which in turn produces D-Glyceraldehyde 3-phosphate and Pyruvic Acid which then go into their respective sub pathways: glycolysis and pyruvate dehydrogenase. The pathway can also start from 3 other points: a hydrogen ion symporter (gluconate/fructuronate transporter GntP) of D-fructuronate, a hydrogen ion symporter (Hexuronate transporter) of aldehydo-D-galacturonate that spontaneously turns into D-tagaturonate. This compound can also be obtained by the reaction of aldehydo-L-galactonate with a NAD dependent l-galactonate oxidoreductase resulting in the release of NADH, hydrogen ion. Tagaturonate then undergoes an NADH-dependent reduction to D-altronate through an altronate oxidoreductase. D-altronate undergoes dehydration to yield 2-dehydro-3-deoxy-D-gluconate, the third and last point where the reaction can start from a hydrogen symporter of a 2-dehydro-3-deoy-D-gluconate.